Cardiolipin Biosynthesis CL(i-13:0/i-15:0/a-17:0/i-13:0) (SMP0057923, PW058848)

Organism: Homo sapiens
Category: Disease

Summary
Cardiolipin (CL) is an important component of the inner mitochondrial membrane where it constitutes about 20% of the total lipid composition. It is essential for the optimal function of numerous enzymes that are involved in mitochondrial energy metabolism. (Wikipedia) Cardiolipin biosynthesis occurs mainly in the mitochondria, but there also exists an alternative synthesis route for CDP-diacylglycerol that takes place in the endoplasmic reticulum. This second route may supplement this pathway. All membrane-localized enzymes are coloured dark green in the image. First, dihydroxyacetone phosphate (or glycerone phosphate) from glycolysis is used by the cytosolic enzyme glycerol-3-phosphate dehydrogenase [NAD(+)] to synthesize sn-glycerol 3-phosphate. Second, the mitochondrial outer membrane enzyme glycerol-3-phosphate acyltransferase esterifies an acyl-group to the sn-1 position of sn-glycerol 3-phosphate to form 1-acyl-sn-glycerol 3-phosphate (lysophosphatidic acid or LPA). Third, the enzyme 1-acyl-sn-glycerol-3-phosphate acyltransferase converts LPA into phosphatidic acid (PA or 1,2-diacyl-sn-glycerol 3-phosphate) by esterifying an acyl-group to the sn-2 position of the glycerol backbone. PA is then transferred to the inner mitochondrial membrane to continue cardiolipin synthesis. Fourth, magnesium-dependent phosphatidate cytidylyltransferase catalyzes the conversion of PA into CDP-diacylglycerol. Fifth, CDP-diacylglycerol--glycerol-3-phosphate 3-phosphatidyltransferase synthesizes phosphatidylglycerophosphate (PGP). Sixth, phosphatidylglycerophosphatase and protein-tyrosine phosphatase dephosphorylates PGP to form phosphatidylglycerol (PG). Last, cardiolipin synthase catalyzes the synthesis of cardiolipin by transferring a phosphatidyl group from a second CDP-diacylglycerol to PG. It requires a divalent metal cation cofactor. Newly synthesized cardiolipins undergo remodeling, a process carried out by the enzyme tafazzin. A mutated tafazzin gene disrupts this post-synthetic remodeling and causes Barth syndrome (BTHS), an X-linked human disease (PMID: 16973164). BTHS patients seem to lack acyl specificity and consequently, many potential cardiolipin species can exist (PMID: 16226238).

Proteins
Phosphatidate cytidylyltransferase 2 (CDS2, O95674); Cardiolipin synthase (CRLS1, Q9UJA2); CDP-diacylglycerol--glycerol-3-phosphate 3-phosphatidyltransferase, mitochondrial (PGS1, Q32NB8); Glycerol-3-phosphate acyltransferase 1, mitochondrial (GPAM, Q9HCL2); Glycerol-3-phosphate dehydrogenase [NAD(+)], cytoplasmic (GPD1, P21695); Phosphatidylglycerophosphatase and protein-tyrosine phosphatase 1 (PTPMT1, Q8WUK0); 1-acyl-sn-glycerol-3-phosphate acyltransferase epsilon (AGPAT5, Q9NUQ2)

Metabolites
CDP-DG(a-17:0/i-13:0); CDP-DG(i-13:0/i-15:0); CL(i-13:0/i-15:0/a-17:0/i-13:0); Coenzyme A; Cytidine monophosphate; Cytidine triphosphate; Dihydroxyacetone phosphate; Glycerol 3-phosphate; Hydrogen Ion; Isopentadecanoyl-CoA; Isotridecanoyl-CoA; LPA(i-13:0/0:0); NAD; NADH; PA(i-13:0/i-15:0); PG(i-13:0/i-15:0); PGP(i-13:0/i-15:0); Phosphate; Pyrophosphate; Water

Reactions
1. NADH + Dihydroxyacetone phosphate + Hydrogen Ion => NAD + Glycerol 3-phosphate; enzyme: Glycerol-3-phosphate dehydrogenase [NAD(+)], cytoplasmic (GPD1)
2. Isotridecanoyl-CoA + Glycerol 3-phosphate => Coenzyme A + LPA(i-13:0/0:0); enzyme: Glycerol-3-phosphate acyltransferase 1, mitochondrial (GPAM)
3. LPA(i-13:0/0:0) + Isopentadecanoyl-CoA => Coenzyme A + PA(i-13:0/i-15:0); enzyme: 1-acyl-sn-glycerol-3-phosphate acyltransferase epsilon (AGPAT5)
4. PA(i-13:0/i-15:0) + Cytidine triphosphate => CDP-DG(i-13:0/i-15:0) + Pyrophosphate; enzyme: Phosphatidate cytidylyltransferase 2 (CDS2); EC 2.7.7.41
5. CDP-DG(i-13:0/i-15:0) + Glycerol 3-phosphate => Cytidine monophosphate + PGP(i-13:0/i-15:0); enzyme: CDP-diacylglycerol--glycerol-3-phosphate 3-phosphatidyltransferase, mitochondrial (PGS1); EC 2.7.8.5
6. Water + PGP(i-13:0/i-15:0) => PG(i-13:0/i-15:0) + Phosphate; enzyme: Phosphatidylglycerophosphatase and protein-tyrosine phosphatase 1 (PTPMT1)
7. PG(i-13:0/i-15:0) + CDP-DG(a-17:0/i-13:0) => Cytidine monophosphate + CL(i-13:0/i-15:0/a-17:0/i-13:0); enzyme: Cardiolipin synthase (CRLS1)

Linked pathways
Glycolysis via Dihydroxyacetone phosphate

References
PMID 16678169, PMID 21173190, PMID 22409430, PMID 18238778, PMID 16460752, PMID 24549054, PMID 7772607, PMID 14702039, PMID 17974005